Phenylpropanoid biosynthesis in Helicobacter pylori Hp H 29
Subsystem of AGORA2 Helicobacter pylori Hp H 29, a genome-scale metabolic model of Helicobacter pylori Hp H 29, version 2.01. It holds 4 reactions and 2 genes.
Reactions are grouped by the subsystem they have in other AGORA2 strains.

reaction | equation | compartment | EC | gene rule | PMID
CALDHOR: Coniferyl aldehyde:NADP oxidoreductase | Coniferaldehyde + H2O + NADP+ <=> Ferulate + 2 H+ + NADPH | cytoplasm | - | WP_000418346.1 or AYS19_RS01600 | -
CALDOR: Coniferyl aldehyde:NAD oxidoreductase | Coniferaldehyde + H2O + NAD+ <=> Ferulate + 2 H+ + NADH | cytoplasm | - | AYS19_RS01600 or WP_000418346.1 | -
SALDOR: sinapoyl aldehyde:NADP oxidoreductase | H2O + NADP+ + Sinapaldehyde <=> 2 H+ + NADPH + Sinapate | cytoplasm | - | WP_000418346.1 or AYS19_RS01600 | -
SPLALDOR: sinapoyl aldehyde:NAD oxidoreductase | H2O + NAD+ + Sinapaldehyde <=> 2 H+ + NADH + Sinapate | cytoplasm | - | WP_000418346.1 or AYS19_RS01600 | -